# Nucleotide metabolism - Clostridium cellulovorans
KEGG pathway ccb01232
Organism: Clostridium cellulovorans (Prokaryotes > Bacteria > Clostridia > Clostridium)
The steps and any description are KEGG's general ones. This genome's genes are matched to them by orthology.
Class: Pathway map

## Guanine ribonucleotide biosynthesis, IMP => GDP,GTP (module M00050, complete in this genome)
1. IMP => Xanthosine 5'-phosphate. IMP + NAD+ + H2O <=> Xanthosine 5'-phosphate + NADH + H+ (R01130, EC 1.1.1.205). Catalysed by IMP dehydrogenase: Clocel_2962.
2. Xanthosine 5'-phosphate => GMP. ATP + Xanthosine 5'-phosphate + Ammonia <=> AMP + Diphosphate + GMP (R01230, EC 6.3.5.2). Catalysed by GMP synthase (glutamine-hydrolysing): Clocel_2961, Clocel_3264. Alternatively: ATP + Xanthosine 5'-phosphate + L-Glutamine + H2O <=> AMP + Diphosphate + GMP + L-Glutamate (R01231, EC 6.3.5.2). Catalysed by GMP synthase (glutamine-hydrolysing): Clocel_2961, Clocel_3264.
3. GMP <=> GDP. ATP + GMP <=> ADP + GDP (R00332, EC 2.7.4.8). Catalysed by guanylate kinase: Clocel_1869.
4. GDP <=> GTP. ATP + GDP <=> ADP + GTP (R00330, EC 2.7.4.6). Catalysed by nucleoside-diphosphate kinase: Clocel_1619.

## Pyrimidine ribonucleotide biosynthesis, UMP => UDP/UTP,CDP/CTP (module M00052, complete in this genome)
1. UMP <=> UDP. ATP + UMP <=> ADP + UDP (R00158, EC 2.7.4.22). Catalysed by uridylate kinase: Clocel_1776.
2. UDP <=> UTP. ATP + UDP <=> ADP + UTP (R00156, EC 2.7.4.6). Catalysed by nucleoside-diphosphate kinase: Clocel_1619.
3. UTP => CTP. ATP + UTP + Ammonia <=> ADP + Orthophosphate + CTP (R00571, EC 6.3.4.2). Catalysed by CTP synthase: Clocel_3082. Alternatively: ATP + UTP + L-Glutamine + H2O <=> ADP + Orthophosphate + CTP + L-Glutamate (R00573, EC 6.3.4.2). Catalysed by CTP synthase: Clocel_3082.
4. CTP <=> CDP. ATP + CDP <=> ADP + CTP (R00570, EC 2.7.4.6). Catalysed by nucleoside-diphosphate kinase: Clocel_1619.

## Adenine ribonucleotide biosynthesis, IMP => ADP,ATP (module M00049, complete in this genome)
1. IMP => N6-(1,2-Dicarboxyethyl)-AMP. GTP + IMP + L-Aspartate <=> GDP + Orthophosphate + N6-(1,2-Dicarboxyethyl)-AMP (R01135, EC 6.3.4.4). Catalysed by adenylosuccinate synthase: Clocel_4354.
2. N6-(1,2-Dicarboxyethyl)-AMP => AMP. N6-(1,2-Dicarboxyethyl)-AMP <=> Fumarate + AMP (R01083, EC 4.3.2.2). Catalysed by adenylosuccinate lyase: Clocel_2056.
3. AMP <=> ADP. ATP + AMP <=> 2 ADP (R00127, EC 2.7.4.3). Catalysed by adenylate kinase: Clocel_3712.
4. ADP <=> ATP. ATP + NDP <=> ADP + Nucleoside triphosphate (R00331, EC 2.7.4.6). Catalysed by nucleoside-diphosphate kinase: Clocel_1619.

## Deoxyribonucleotide biosynthesis, ADP/GDP/CDP/UDP => dATP/dGTP/dCTP/dUTP (module M00053, partly present)
1. ADP => dADP. dADP + Thioredoxin disulfide + H2O <=> Thioredoxin + ADP (R02017, EC 1.17.4.1). Catalysed by ribonucleoside-diphosphate reductase alpha chain: Clocel_1597.
2. dADP <=> dATP. ATP + dADP <=> ADP + dATP (R01137, EC 2.7.4.6). Catalysed by nucleoside-diphosphate kinase: Clocel_1619.
3. New starting compound: GDP => dGDP. dGDP + Thioredoxin disulfide + H2O <=> GDP + Thioredoxin (R02019, EC 1.17.4.1). Catalysed by ribonucleoside-diphosphate reductase alpha chain: Clocel_1597.
4. dGDP <=> dGTP. ATP + dGDP <=> ADP + dGTP (R01857, EC 2.7.4.6). Catalysed by nucleoside-diphosphate kinase: Clocel_1619.
5. New starting compound: CDP => dCDP. dCDP + Thioredoxin disulfide + H2O <=> Thioredoxin + CDP (R02024, EC 1.17.4.1). Catalysed by ribonucleoside-diphosphate reductase alpha chain: Clocel_1597.
6. dCDP <=> dCTP. ATP + dCDP <=> ADP + dCTP (R02326, EC 2.7.4.6). Catalysed by nucleoside-diphosphate kinase: Clocel_1619.
7. New starting compound: UDP <=> dUDP. dUDP + Thioredoxin disulfide + H2O <=> Thioredoxin + UDP (R02018, EC 1.17.4.1). Catalysed by ribonucleoside-diphosphate reductase alpha chain: Clocel_1597.
8. dUDP <=> dUTP. ATP + dUDP <=> ADP + dUTP (R02331, EC 2.7.4.6). Catalysed by nucleoside-diphosphate kinase: Clocel_1619.

## Pyrimidine deoxyribonucleotide biosynthesis, UDP => dTTP (module M00938, partly present)
1. UDP <=> dUDP. Reaction R02018 (Clocel_1597), as in step 7 of module M00053.
2. dUDP <=> dUTP. Reaction R02331 (Clocel_1619), as in step 8 of module M00053.
3. dUTP => dUMP. dUTP + H2O <=> dUMP + Diphosphate (R02100, EC 3.6.1.23). Catalysed by dUTP diphosphatase: Clocel_3684.
4. dUMP => dTMP. dUMP + 5,10-Methylenetetrahydrofolate <=> Dihydrofolate + dTMP (R02101, EC 2.1.1.45). Catalysed by thymidylate synthase: Clocel_3889.
5. dTMP => dTDP. ATP + dTMP <=> ADP + dTDP (R02094, EC 2.7.4.9). Catalysed by dTMP kinase: Clocel_0099.
6. dTDP <=> dTTP. ATP + dTDP <=> ADP + dTTP (R02093, EC 2.7.4.6). Catalysed by nucleoside-diphosphate kinase: Clocel_1619.

## Adenine ribonucleotide degradation, AMP => Urate (module M00958, partly present)
1. AMP => IMP. Reaction R00181. No gene is listed for this step.
2. IMP => Inosine. IMP + H2O <=> Inosine + Orthophosphate (R01126, EC 3.1.3.5). Catalysed by 5'-nucleotidase: Clocel_1636; 5'/3'-nucleotidase: Clocel_3445; 2',3'-cyclic-nucleotide 2'-phosphodiesterase / 3'-nucleotidase / 5'-nucleotidase: Clocel_2460.
3. From the substrate of step 1: AMP => Adenosine. AMP + H2O <=> Adenosine + Orthophosphate (R00183, EC 3.1.3.5). Catalysed by 5'-nucleotidase: Clocel_1636; 5'/3'-nucleotidase: Clocel_3445; 2',3'-cyclic-nucleotide 2'-phosphodiesterase / 3'-nucleotidase / 5'-nucleotidase: Clocel_2460.
4. Adenosine => Inosine. Adenosine + H2O <=> Inosine + Ammonia (R01560, EC 3.5.4.4). Catalysed by adenosine deaminase: Clocel_4333; purine-nucleoside/S-methyl-5'-thioadenosine phosphorylase / adenosine deaminase: Clocel_1851.
5. Inosine <=> Hypoxanthine. Inosine + Orthophosphate <=> Hypoxanthine + alpha-D-Ribose 1-phosphate (R01863, EC 2.4.2.1). Catalysed by purine-nucleoside phosphorylase: Clocel_2041; purine-nucleoside phosphorylase: Clocel_0908; purine-nucleoside/S-methyl-5'-thioadenosine phosphorylase / adenosine deaminase: Clocel_1851; purine/pyrimidine-nucleoside phosphorylase: Clocel_3895.
6. Hypoxanthine => Xanthine. Reaction R01768 or R01769. No gene is listed for this step.
7. Xanthine => Urate. Reaction R02103 or R02107. No gene is listed for this step.

## Guanine ribonucleotide degradation, GMP => Urate (module M00959, partly present)
1. GMP => Guanosine. GMP + H2O <=> Guanosine + Orthophosphate (R01227, EC 3.1.3.5). Catalysed by 5'-nucleotidase: Clocel_1636; 5'/3'-nucleotidase: Clocel_3445; 2',3'-cyclic-nucleotide 2'-phosphodiesterase / 3'-nucleotidase / 5'-nucleotidase: Clocel_2460.
2. Guanosine <=> Guanine. Guanosine + Orthophosphate <=> Guanine + alpha-D-Ribose 1-phosphate (R02147, EC 2.4.2.1). Catalysed by purine-nucleoside phosphorylase: Clocel_2041; purine-nucleoside phosphorylase: Clocel_0908; purine-nucleoside/S-methyl-5'-thioadenosine phosphorylase / adenosine deaminase: Clocel_1851; purine/pyrimidine-nucleoside phosphorylase: Clocel_3895.
3. Guanine => Xanthine. Guanine + H2O <=> Xanthine + Ammonia (R01676, EC 3.5.4.3). Catalysed by guanine deaminase: Clocel_0475.
4. Xanthine => Urate. Reaction R02103 or R02107. No gene is listed for this step.

## Further reactions
Adenine <=> AMP. AMP + Diphosphate <=> Adenine + 5-Phospho-alpha-D-ribose 1-diphosphate (R00190, EC 2.4.2.7). Catalysed by adenine phosphoribosyltransferase: Clocel_2072.
Hypoxanthine => IMP. IMP + Diphosphate <=> Hypoxanthine + 5-Phospho-alpha-D-ribose 1-diphosphate (R01132, EC 2.4.2.8). Catalysed by hypoxanthine phosphoribosyltransferase: Clocel_2100, Clocel_3786.
dGTP => Deoxyguanosine. dGTP + H2O <=> Deoxyguanosine + Triphosphate (R01856, EC 3.1.5.1). Catalysed by dGTPase: Clocel_3591.
dGMP => Deoxyguanosine. dGMP + H2O <=> Deoxyguanosine + Orthophosphate (R01968, EC 3.1.3.5). Catalysed by 5'-nucleotidase: Clocel_1636; 5'/3'-nucleotidase: Clocel_3445; 2',3'-cyclic-nucleotide 2'-phosphodiesterase / 3'-nucleotidase / 5'-nucleotidase: Clocel_2460.
Deoxyguanosine <=> Guanine. Deoxyguanosine + Orthophosphate <=> Guanine + 2-Deoxy-D-ribose 1-phosphate (R01969, EC 2.4.2.1). Catalysed by purine-nucleoside phosphorylase: Clocel_2041; purine-nucleoside phosphorylase: Clocel_0908.
Guanine => GMP. GMP + Diphosphate <=> Guanine + 5-Phospho-alpha-D-ribose 1-diphosphate (R01229, EC 2.4.2.22, 2.4.2.8). Catalysed by hypoxanthine phosphoribosyltransferase: Clocel_2100, Clocel_3786; xanthine phosphoribosyltransferase: Clocel_1388.
dGMP <=> dGDP. ATP + dGMP <=> ADP + dGDP (R02090, EC 2.7.4.8). Catalysed by guanylate kinase: Clocel_1869.
Uracil => UMP. UMP + Diphosphate <=> Uracil + 5-Phospho-alpha-D-ribose 1-diphosphate (R00966, EC 2.4.2.9). Catalysed by uracil phosphoribosyltransferase: Clocel_3061; pyrimidine operon attenuation protein / uracil phosphoribosyltransferase: Clocel_1767.
UMP => Uridine. UMP + H2O <=> Uridine + Orthophosphate (R00963, EC 3.1.3.5). Catalysed by 5'-nucleotidase: Clocel_1636; 5'/3'-nucleotidase: Clocel_3445; 2',3'-cyclic-nucleotide 2'-phosphodiesterase / 3'-nucleotidase / 5'-nucleotidase: Clocel_2460.
Uridine => UMP. ATP + Uridine <=> ADP + UMP (R00964, EC 2.7.1.48). Catalysed by uridine kinase: Clocel_0689, Clocel_1840.
Uridine => UMP. GTP + Uridine <=> GDP + UMP (R00968, EC 2.7.1.48). Catalysed by uridine kinase: Clocel_0689, Clocel_1840.
Uridine <=> Uracil. Uridine + Orthophosphate <=> Uracil + alpha-D-Ribose 1-phosphate (R01876, EC 2.4.2.2, 2.4.2.3). Catalysed by pyrimidine-nucleoside phosphorylase: Clocel_2042; uridine phosphorylase: Clocel_4315; purine/pyrimidine-nucleoside phosphorylase: Clocel_3895.
CMP => Cytidine. CMP + H2O <=> Cytidine + Orthophosphate (R00511, EC 3.1.3.5). Catalysed by 5'-nucleotidase: Clocel_1636; 5'/3'-nucleotidase: Clocel_3445; 2',3'-cyclic-nucleotide 2'-phosphodiesterase / 3'-nucleotidase / 5'-nucleotidase: Clocel_2460.
Cytidine => CMP. ATP + Cytidine <=> ADP + CMP (R00513, EC 2.7.1.48). Catalysed by uridine kinase: Clocel_0689, Clocel_1840.
CMP <=> CDP. ATP + CMP <=> ADP + CDP (R00512, EC 2.7.4.25). Catalysed by CMP/dCMP kinase: Clocel_2139.
Cytidine => CMP. GTP + Cytidine <=> GDP + CMP (R00517, EC 2.7.1.48). Catalysed by uridine kinase: Clocel_0689, Clocel_1840.
Cytidine => Uridine. Cytidine + H2O <=> Uridine + Ammonia (R01878, EC 3.5.4.5). Catalysed by cytidine deaminase: Clocel_1449.
Cytidine <=> Cytosine. Cytidine + Orthophosphate <=> Cytosine + alpha-D-Ribose 1-phosphate (R02296, EC 2.4.2.2). Catalysed by pyrimidine-nucleoside phosphorylase: Clocel_2042; purine/pyrimidine-nucleoside phosphorylase: Clocel_3895.
dCMP => dUMP. dCMP + H2O <=> dUMP + Ammonia (R01663, EC 3.5.4.12). Catalysed by dCMP deaminase: Clocel_2774.
dUMP => dUDP. ATP + dUMP <=> ADP + dUDP (R02098, EC 2.7.4.9). Catalysed by dTMP kinase: Clocel_0099.
dUMP => Deoxyuridine. dUMP + H2O <=> Deoxyuridine + Orthophosphate (R02102, EC 3.1.3.5). Catalysed by 5'-nucleotidase: Clocel_1636; 5'/3'-nucleotidase: Clocel_3445; 2',3'-cyclic-nucleotide 2'-phosphodiesterase / 3'-nucleotidase / 5'-nucleotidase: Clocel_2460.
Deoxyuridine => dUMP. ATP + Deoxyuridine <=> ADP + dUMP (R02099, EC 2.7.1.21). Catalysed by thymidine kinase: Clocel_3070.
dCMP => Deoxycytidine. dCMP + H2O <=> Deoxycytidine + Orthophosphate (R01664, EC 3.1.3.5). Catalysed by 5'-nucleotidase: Clocel_1636; 5'/3'-nucleotidase: Clocel_3445; 2',3'-cyclic-nucleotide 2'-phosphodiesterase / 3'-nucleotidase / 5'-nucleotidase: Clocel_2460.
dCMP <=> dCDP. ATP + dCMP <=> ADP + dCDP (R01665, EC 2.7.4.25). Catalysed by CMP/dCMP kinase: Clocel_2139.
Deoxycytidine => Deoxyuridine. Deoxycytidine + H2O <=> Deoxyuridine + Ammonia (R02485, EC 3.5.4.5). Catalysed by cytidine deaminase: Clocel_1449.
dTMP => Thymidine. dTMP + H2O <=> Thymidine + Orthophosphate (R01569, EC 3.1.3.5). Catalysed by 5'-nucleotidase: Clocel_1636; 5'/3'-nucleotidase: Clocel_3445; 2',3'-cyclic-nucleotide 2'-phosphodiesterase / 3'-nucleotidase / 5'-nucleotidase: Clocel_2460.
Thymidine => dTMP. ATP + Thymidine <=> ADP + dTMP (R01567, EC 2.7.1.21). Catalysed by thymidine kinase: Clocel_3070.
Thymidine <=> Thymine. Thymidine + Orthophosphate <=> Thymine + 2-Deoxy-D-ribose 1-phosphate (R01570, EC 2.4.2.2). Catalysed by pyrimidine-nucleoside phosphorylase: Clocel_2042; purine/pyrimidine-nucleoside phosphorylase: Clocel_3895.
dTTP => dTMP. dTTP + H2O <=> dTMP + Diphosphate (R11323, EC 3.6.1.-). Catalysed by nucleoside triphosphate pyrophosphatase: Clocel_2770.
Adenosine <=> Adenine. Adenosine + Orthophosphate <=> Adenine + alpha-D-Ribose 1-phosphate (R01561, EC 2.4.2.1). Catalysed by purine-nucleoside phosphorylase: Clocel_2041; purine-nucleoside phosphorylase: Clocel_0908; purine-nucleoside/S-methyl-5'-thioadenosine phosphorylase / adenosine deaminase: Clocel_1851; purine/pyrimidine-nucleoside phosphorylase: Clocel_3895.
Xanthine => Xanthosine 5'-phosphate. Xanthosine 5'-phosphate + Diphosphate <=> Xanthine + 5-Phospho-alpha-D-ribose 1-diphosphate (R02142, EC 2.4.2.22, 2.4.2.8). Catalysed by hypoxanthine phosphoribosyltransferase: Clocel_2100, Clocel_3786; xanthine phosphoribosyltransferase: Clocel_1388.
Xanthosine 5'-phosphate => Xanthosine. Xanthosine 5'-phosphate + H2O <=> Xanthosine + Orthophosphate (R02719, EC 3.1.3.5). Catalysed by 5'-nucleotidase: Clocel_1636; 5'/3'-nucleotidase: Clocel_3445; 2',3'-cyclic-nucleotide 2'-phosphodiesterase / 3'-nucleotidase / 5'-nucleotidase: Clocel_2460.
Xanthosine <=> Xanthine. Xanthosine + Orthophosphate <=> Xanthine + alpha-D-Ribose 1-phosphate (R02297, EC 2.4.2.1). Catalysed by purine-nucleoside phosphorylase: Clocel_2041; purine-nucleoside phosphorylase: Clocel_0908; purine/pyrimidine-nucleoside phosphorylase: Clocel_3895.
ATP => ADP. ATP + H2O <=> ADP + Orthophosphate (R00086, EC 3.6.1.15). Catalysed by nucleoside-triphosphatase: Clocel_2170.
ATP => dATP. ATP + Formate <=> dATP + CO2 + H2O (R11634, EC 1.1.98.6). Catalysed by ribonucleoside-triphosphate reductase (formate): Clocel_0343.
GTP => dGTP. GTP + Formate <=> dGTP + CO2 + H2O (R11633, EC 1.1.98.6). Catalysed by ribonucleoside-triphosphate reductase (formate): Clocel_0343.
UTP => UMP. UTP + H2O <=> UMP + Diphosphate (R00662, EC 3.6.1.-). Catalysed by nucleoside triphosphate pyrophosphatase: Clocel_2770.
UTP => dUTP. UTP + Formate <=> dUTP + CO2 + H2O (R11635, EC 1.1.98.6). Catalysed by ribonucleoside-triphosphate reductase (formate): Clocel_0343.
CTP => CMP. CTP + H2O <=> CMP + Diphosphate (R00515, EC 3.6.1.-). Catalysed by nucleoside triphosphate pyrophosphatase: Clocel_2770.
CTP => dCTP. CTP + Formate <=> dCTP + CO2 + H2O (R11636, EC 1.1.98.6). Catalysed by ribonucleoside-triphosphate reductase (formate): Clocel_0343.
XTP => Xanthosine 5'-phosphate. XTP + H2O <=> Xanthosine 5'-phosphate + Diphosphate (R02720, EC 3.6.1.66). Catalysed by XTP/dITP diphosphohydrolase: Clocel_1379.
dIDP <=> dITP. ATP + dIDP <=> ADP + dITP (R03530, EC 2.7.4.6). Catalysed by nucleoside-diphosphate kinase: Clocel_1619.
dITP => 2'-Deoxyinosine 5'-phosphate. dITP + H2O <=> 2'-Deoxyinosine 5'-phosphate + Diphosphate (R03531, EC 3.6.1.66). Catalysed by XTP/dITP diphosphohydrolase: Clocel_1379.
2'-Deoxyinosine 5'-phosphate => Deoxyinosine. 2'-Deoxyinosine 5'-phosphate + H2O <=> Deoxyinosine + Orthophosphate (R12958, EC 3.1.3.5). Catalysed by 5'-nucleotidase: Clocel_1636; 5'/3'-nucleotidase: Clocel_3445; 2',3'-cyclic-nucleotide 2'-phosphodiesterase / 3'-nucleotidase / 5'-nucleotidase: Clocel_2460.
Deoxyinosine <=> Hypoxanthine. Deoxyinosine + Orthophosphate <=> Hypoxanthine + 2-Deoxy-D-ribose 1-phosphate (R02748, EC 2.4.2.1). Catalysed by purine-nucleoside phosphorylase: Clocel_2041; purine-nucleoside phosphorylase: Clocel_0908.
IDP <=> ITP. ATP + IDP <=> ADP + ITP (R00722, EC 2.7.4.6). Catalysed by nucleoside-diphosphate kinase: Clocel_1619.
dAMP <=> dADP. ATP + dAMP <=> ADP + dADP (R01547, EC 2.7.4.3). Catalysed by adenylate kinase: Clocel_3712.
dAMP => Deoxyadenosine. dAMP + H2O <=> Deoxyadenosine + Orthophosphate (R02088, EC 3.1.3.5). Catalysed by 5'-nucleotidase: Clocel_1636; 5'/3'-nucleotidase: Clocel_3445; 2',3'-cyclic-nucleotide 2'-phosphodiesterase / 3'-nucleotidase / 5'-nucleotidase: Clocel_2460.
Deoxyadenosine => Deoxyinosine. Deoxyadenosine + H2O <=> Deoxyinosine + Ammonia (R02556, EC 3.5.4.4). Catalysed by adenosine deaminase: Clocel_4333.
Deoxyadenosine <=> Adenine. Deoxyadenosine + Orthophosphate <=> Adenine + 2-Deoxy-D-ribose 1-phosphate (R02557, EC 2.4.2.1). Catalysed by purine-nucleoside phosphorylase: Clocel_2041; purine-nucleoside phosphorylase: Clocel_0908.

## Modules complete in this genome
Adenine ribonucleotide biosynthesis, IMP => ADP,ATP (M00049)
Guanine ribonucleotide biosynthesis, IMP => GDP,GTP (M00050)
Pyrimidine ribonucleotide biosynthesis, UMP => UDP/UTP,CDP/CTP (M00052)
